Inorganic Ion Transport and Metabolism in an organism or community that the file does not name
Subsystem of GCF_051064475.1 (pascalaldo/bigg_models_data), a genome-scale metabolic model of an organism or community that the file does not name. It holds 31 reactions and 19 genes.
The model file names no subsystems; reactions are grouped by the subsystem or pathway that their identifiers have in BiGG, VMH, KEGG or MetaCyc, so a group may be only a fragment of its pathway.

1. Calcium / sodium antiporter (1:1) (CAt6pp)
   Calcium [cytosol] + Sodium [periplasm] <-> Calcium [periplasm] + Sodium [cytosol]
   Genes: CLOINNGCF_051064475_19740

2. Cadmium (+2) transport in via permease (no H+) (CD2tpp)
   Cadmium [periplasm] -> Cadmium [cytosol]
   Genes: CLOINNGCF_051064475_08875

3. Coprogen Fe-loading reaction (spontaneaous) (CPGNexs)
   Coprogen unloaded (no Fe(III)) + Iron (Fe3+) -> Coprogen  (extracellular space)
   Genes: none (spontaneous)

4. 23dhbsz3 Fe III sequestration (DHBSZ3FEexs)
   2-3-dihydroxybenzoylserine trimer + Iron (Fe3+) -> 2-3-dihydroxybenzoylserine trimer-Fe-III  (extracellular space)
   Genes: none (spontaneous)

5. Iron (II) transport via ABC system (periplasm) (FE2abcpp)
   ATP [cytosol] + Fe2+ [periplasm] + H2O [cytosol] -> ADP [cytosol] + Fe2+ [cytosol] + H+ [cytosol] + Phosphate [cytosol]
   Genes: CLOINNGCF_051064475_01050 or CLOINNGCF_051064475_03985

6. Iron (+2) transport in via permease (no H+) (FE2tpp)
   Fe2+ [periplasm] -> Fe2+ [cytosol]
   Genes: CLOINNGCF_051064475_08875

7. Dicitrate Fe(III) binding (spontaneous) (FE3DCITexs)
   2 Citrate + Iron (Fe3+) -> Fe(III)dicitrate  (extracellular space)
   Genes: none (spontaneous)

8. Ferroxamine Fe3-loading reaction (spontaneous) (FEOXAMexs)
   Iron (Fe3+) + Ferroxamine minus Fe(3) -> Generic ferrioxamine-Fe-III  (extracellular space)
   Genes: none (spontaneous)

9. Ferroxidase (FEROpp), EC 1.16.3.1
   4 Fe2+ + 4 H+ + O2 -> 4 Iron (Fe3+) + 2 H2O  (periplasm)

10. Iron (III) transport via ABC system (periplasm to cytoplasm) (FE3abcpp), EC 3.6.3.30
   ATP [cytosol] + Iron (Fe3+) [periplasm] + H2O [cytosol] -> ADP [cytosol] + Iron (Fe3+) [cytosol] + H+ [cytosol] + Phosphate [cytosol]
   Genes: CLOINNGCF_051064475_04530

11. Hydrogen sulfide oxidation (H2SO)
   Hydrogen sulfide + 2 O2 -> 2 H+ + Sulfate  (cytosol)
   Genes: none (spontaneous)

12. Potassium ABC transporter (periplasm) (Kabcpp), EC 3.6.3.10, 3.6.3.12
   ATP [cytosol] + H2O [cytosol] + Potassium [periplasm] -> ADP [cytosol] + H+ [cytosol] + Potassium [cytosol] + Phosphate [cytosol]
   Genes: CLOINNGCF_051064475_03540 or CLOINNGCF_051064475_03585 or (CLOINNGCF_051064475_03585 and CLOINNGCF_051064475_03590)

13. Magnesium (Mg+2) ABC transporter (ubtake, periplasm) (MG2uabcpp), EC 3.6.3.2
   ATP [cytosol] + H2O [cytosol] + Magnesium [periplasm] -> ADP [cytosol] + H+ [cytosol] + Magnesium [cytosol] + Phosphate [cytosol]
   Genes: CLOINNGCF_051064475_20215

14. Manganese transport in via permease (no H+) (MN2tpp)
   Manganese [periplasm] -> Manganese [cytosol]
   Genes: CLOINNGCF_051064475_08875

15. Manganese Mn2 transport via ABC system periplasm (MNabc_1), EC 3.6.3.35
   ATP [cytosol] + H2O [cytosol] + Manganese [periplasm] -> ADP [cytosol] + H+ [cytosol] + Manganese [cytosol] + Phosphate [cytosol]
   Genes: CLOINNGCF_051064475_24265

16. Ammonia reversible transport (periplasm) (NH4tpp)
   Ammonium [periplasm] <-> Ammonium [cytosol]
   Genes: none (spontaneous)

17. O2 transport via diffusion (periplasm) (O2tpp)
   O2 [periplasm] <-> O2 [cytosol]
   Genes: none (spontaneous)

18. Phosphate transport via ABC system (uptake, periplasm) (PIuabcpp), EC 3.6.3.27
   ATP [cytosol] + H2O [cytosol] + Phosphate [periplasm] -> ADP [cytosol] + H+ [cytosol] + 2 Phosphate [cytosol]
   Genes: CLOINNGCF_051064475_20655

19. Salmochelin s2 Fe III sequestration (SALCHS2FEexs)
   Iron (Fe3+) + Salmochelin-S2 -> Salmochelin-S2-Fe-III  (extracellular space)
   Genes: none (spontaneous)

20. Selenatenate transport via ABC system (periplasm) (SELabcpp)
   ATP [cytosol] + H2O [cytosol] + Selenate [periplasm] -> ADP [cytosol] + H+ [cytosol] + Phosphate [cytosol] + Selenate [cytosol]
   Genes: CLOINNGCF_051064475_09945 or CLOINNGCF_051064475_12315 or CLOINNGCF_051064475_12810

21. Selenate reductase (SELR)
   Menaquinol 8 + Selenate -> H2O + Menaquinone 8 + Selenite  (cytosol)
   Genes: CLOINNGCF_051064475_00195

22. Selenate transport via proton symport (periplasm) (SELtpp)
   2 H+ [periplasm] + Selenate [periplasm] -> 2 H+ [cytosol] + Selenate [cytosol]
   Genes: CLOINNGCF_051064475_12810

23. Chloride transport out via proton antiport (2:1) (periplasm) (CLt3_2pp)
   2 Chloride [cytosol] + H+ [periplasm] -> 2 Chloride [periplasm] + H+ [cytosol]
   Genes: CLOINNGCF_051064475_19705

24. Chloride ion transport in via diffusion (periplasm) (CLtipp)
   Chloride [periplasm] -> Chloride [cytosol]

25. Cobalt (Co+2) ABC transporter (periplasm) (COBALT2abcpp)
   ATP [cytosol] + Co2+ [cytosol] + H2O [cytosol] -> ADP [cytosol] + Co2+ [periplasm] + H+ [cytosol] + Phosphate [cytosol]
   Genes: CLOINNGCF_051064475_17965

26. Cobalt transport in via permease (no H+) (COBALT2tpp)
   Co2+ [periplasm] -> Co2+ [cytosol]
   Genes: CLOINNGCF_051064475_08875

27. Cobalt II transport via ABC system periplasm I (Cobalt2abcppI)
   ATP [cytosol] + Co2+ [periplasm] + H2O [cytosol] -> ADP [cytosol] + Co2+ [cytosol] + H+ [cytosol] + Phosphate [cytosol]
   Genes: CLOINNGCF_051064475_17965

28. Zinc (Zn+2) ABC transporter, efflux (periplasm) (ZN2abcpp), EC 3.6.3.5
   ATP [cytosol] + H2O [cytosol] + Zinc [cytosol] -> ADP [cytosol] + H+ [cytosol] + Phosphate [cytosol] + Zinc [periplasm]
   Genes: CLOINNGCF_051064475_15990

29. Zinc transport in via permease (no H+) (ZN2tpp)
   Zinc [periplasm] -> Zinc [cytosol]
   Genes: CLOINNGCF_051064475_08875

30. Zinc (Zn+2) transport via ABC system (periplasm) (ZNabcpp), EC 3.6.3.5
   ATP [cytosol] + H2O [cytosol] + Zinc [periplasm] -> ADP [cytosol] + H+ [cytosol] + Phosphate [cytosol] + Zinc [cytosol]
   Genes: CLOINNGCF_051064475_08725 or CLOINNGCF_051064475_24265

Boundary reactions, extracellular space, both ways: Selenite.